# Ethylene Glycol Degradation (SMP0356725)

Organism: Bacteroides sp. D22
Category: Metabolite Pathway / Metabolic
Propagated by homology from SMP0002105

## Description
Ethylene glycol, or 1,2-ethanediol, is used to produce substances such as plastics, solvents, surfactants, explosives and cosmetics. Many of these are discarded into waste treatment and landfills. Both aerobic and anaerobic microorganisms can degrade ethylene glycol. While ethylene glycol cannot be used as a carbon source by wild-type E.coli, it can be utilized by isolated mutant strains. These strains contain two regulatory mutations: a mutation that increases propanediol oxidoreductase levels which functions to metabolize propanediol, and increased activity of Glycolaldehyde dehydrogenase to produce glycolate from glycolaldehyde.